Histidine metabolism in Yarrowia lipolytica
Subsystem of Genome-scale model of Yarrowia lipolytica W29 (Wheeldon-Lab/iyali26_gem), a genome-scale metabolic model of Yarrowia lipolytica. It holds 10 reactions and 8 genes.

- ATP + PRPP → diphosphate + 5-phosphoribosyl-ATP in the cytoplasm. ATP phosphoribosyltransferase (EC 2.4.2.17), encoded by COBRAProtein191 [YALI1C06626g].
- H2O + 5-phosphoribosyl-ATP → H+_p+1 + diphosphate + 1-(5-phosphoribosyl)-5'-AMP in the cytoplasm. phosphoribosyl-ATP pyrophosphatase (EC 3.6.1.31), encoded by COBRAProtein416 [YALI1A15879g].
- L-glutamate + 3-(imidazol-4-yl)-2-oxopropyl dihydrogen phosphate + 2 H+_p+1 → 2-oxoglutarate + L-histidinol phosphate in the cytoplasm. histidinol-phosphate transaminase (EC 2.6.1.9), encoded by COBRAProtein418 [YALI1E01793g].
- H2O + L-histidinol phosphate → phosphate + L-histidinol in the cytoplasm. histidinol-phosphatase (EC 3.1.3.15), encoded by YALI1_E05963g [YALI1E05963g].
- H2O + 2 NAD + L-histidinol → 2 NADH + L-histidine in the cytoplasm. histidinol dehydrogenase (EC 1.1.1.23), encoded by COBRAProtein416 [YALI1A15879g].
- S-adenosyl-L-methionine + L-histidine → S-adenosyl-L-homocysteine + N(pros)-methyl-L-histidine in the cytoplasm. hnRNP arginine N-methyltransferase (EC 2.1.1.-), encoded by YALI1_E21983g [YALI1E21983g].
- H2O + 1-(5-phosphoribosyl)-5'-AMP → 1-(5-phospho-D-ribosyl)-5-[(5-phospho-D-ribosylamino)methylideneamino]imidazole-4-carboxamide + 4 H+_p+1 in the cytoplasm. phosphoribosyl-AMP cyclohydrolase (EC 3.5.4.19), encoded by COBRAProtein416 [YALI1A15879g].
- 1-(5-phospho-D-ribosyl)-5-[(5-phospho-D-ribosylamino)methylideneamino]imidazole-4-carboxamide → 5-[(5-phospho-1-deoxy-D-ribulos-1-ylamino)methylideneamino]-1-(5-phospho-D-ribosyl)imidazole-4-carboxamide in the cytoplasm. 1-(5-phosphoribosyl)-5-[(5-phosphoribosylamino)methylideneamino)imidazole-4-carboxamide isomerase (EC 5.3.1.16), encoded by COBRAProtein7 [YALI1F07827g].
- 5-[(5-phospho-1-deoxy-D-ribulos-1-ylamino)methylideneamino]-1-(5-phospho-D-ribosyl)imidazole-4-carboxamide + L-glutamine → H+_p+1 + L-glutamate + AICAR + D-erythro-1-(imidazol-4-yl)glycerol 3-phosphate in the cytoplasm. Imidazole-glycerol-3-phosphate synthase (EC 2.4.2.-, 3.5.1.2), encoded by YALI1_C09467g [YALI1C09467g].
- D-erythro-1-(imidazol-4-yl)glycerol 3-phosphate → H2O + 3-(imidazol-4-yl)-2-oxopropyl dihydrogen phosphate + 2 H+_p+1 in the cytoplasm. imidazoleglycerol-phosphate dehydratase (EC 4.2.1.19), encoded by YALI1_E40305g [YALI1E40305g].

Genes: COBRAProtein7, COBRAProtein191, COBRAProtein416, YALI1_E05963g, COBRAProtein418, YALI1_E21983g, YALI1_C09467g, YALI1_E40305g